A KEGG organism pathway
Organism: Riemerella anatipestifer RA-GD (Prokaryotes > Bacteria > Bacteroidota > Riemerella)
Genes are placed on KEGG's reference pathway by orthology. The organism may not use every step.

## Reactions
3-Hydroxyanthranilate => Cinnavalininate. 2 3-Hydroxyanthranilate + 4 Oxygen <=> Cinnavalininate + 2 Superoxide + 2 Hydrogen peroxide + 2 H+ (R02670, EC 1.11.1.21, 1.11.1.6). Catalysed by catalase: RIA_0786; catalase-peroxidase: RIA_0830.
Indole-3-acetaldehyde => Indole-3-acetate. Indole-3-acetaldehyde + NAD+ + H2O <=> Indole-3-acetate + NADH + H+ (R02678, EC 1.2.1.3). Catalysed by aldehyde dehydrogenase (NAD+): RIA_1194.
2-Oxoadipate => Glutaryl-CoA. 2-Oxoadipate + CoA + NAD+ <=> Glutaryl-CoA + CO2 + NADH + H+ (R01933, EC 1.2.1.-). Catalysed by dihydrolipoyl dehydrogenase: RIA_1584; 2-oxoglutarate dehydrogenase E2 component (dihydrolipoamide succinyltransferase): RIA_1865.
Glutaryl-CoA => Crotonoyl-CoA. Glutaryl-CoA + Electron-transferring flavoprotein <=> Crotonoyl-CoA + Reduced electron-transferring flavoprotein + CO2 (R02488, EC 1.3.8.6). Catalysed by glutaryl-CoA dehydrogenase: RIA_1957.
Acetoacetyl-CoA => Acetyl-CoA. 2 Acetyl-CoA <=> CoA + Acetoacetyl-CoA (R00238, EC 2.3.1.9). Catalysed by acetyl-CoA C-acetyltransferase: RIA_1553.
5-Hydroxyindoleacetaldehyde => 5-Hydroxyindoleacetate. 5-Hydroxyindoleacetaldehyde + NAD+ + H2O <=> 5-Hydroxyindoleacetate + H+ + NADH (R04903, EC 1.2.1.3). Catalysed by aldehyde dehydrogenase (NAD+): RIA_1194.

Name of this pathway: Tryptophan metabolism - Riemerella anatipestifer RA-GD
KEGG pathway rar00380
Class: Metabolism > Amino acid metabolism
